One subsystem of AGORA2 Salmonella enterica subsp enterica serovar Enteritidis str P125109, a genome-scale metabolic model of Salmonella enterica subsp enterica serovar Enteritidis str P125109, version 2.01: 30 reactions and 23 genes.

1. 3-deoxy-D-manno-octulosonic-acid 8-phosphate synthease, reversible, EC 2.5.1.55
   D-Arabinose 5-phosphate + H2O + Phosphoenolpyruvate ⇌ 3-Deoxy-D-manno-octulosonate 8-phosphate + phosphate  (cytosol)
   Genes: SEN_RS06550

2. 3-deoxy-manno-octulosonate-8-phosphatase, EC 3.1.3.45
   H2O + 3-Deoxy-D-manno-octulosonate 8-phosphate → 3-Deoxy-D-manno-2-octulosonate + phosphate  (cytosol)
   Genes: SEN_RS16380

3. 3-deoxy-manno-octulosonate cytidylyltransferase, EC 2.7.7.38
   CTP + 3-Deoxy-D-manno-2-octulosonate → CMP-3-deoxy-D-manno-octulosonate + Diphosphate  (cytosol)
   Genes: SEN_RS04620

4. 3-deoxy-D-manno-octulosonic acid transferase, EC 2.4.99.13
   CMP-3-deoxy-D-manno-octulosonate + KDO-lipid IV(A) ⇌ CMP + H+ + KDO(2)-lipid IV(A)  (cytosol)

5. Endotoxin Synthesis (lauroyl transferase), EC 2.3.1.-
   Dodecanoyl-ACP (n-C12:0ACP) + KDO(2)-lipid IV(A) → acyl carrier protein + KDO(2)-lipid IV(A) with laurate  (cytosol)
   Genes: SEN_RS09840 or SEN_RS05785 or SEN_RS12410

6. Endotoxin Synthesis (myristoyl transferase), EC 2.3.1.-
   KDO(2)-lipid IV(A) with laurate + Myristoyl-ACP (n-C14:0ACP) → acyl carrier protein + KDO(2)-lipid (A)  (cytosol)

7. heptosyltransferase I (LPS core synthesis), EC 2.4.1.-
   ADP-L-glycero-D-manno-heptose + KDO(2)-lipid (A) → ADP + H+ + heptosyl-kdo2-lipidA  (cytosol)
   Genes: SEN_RS18380

8. heptosyltransferase II (LPS core synthesis), EC 2.4.1.-
   ADP-L-glycero-D-manno-heptose + heptosyl-kdo2-lipidA → ADP + H+ + heptosyl-heptosyl-kdo2-lipidA  (cytosol)
   Genes: SEN_RS18375

9. LPS heptose kinase I (LPS core synthesis), EC 2.7.1.166
   ATP + heptosyl-heptosyl-kdo2-lipidA → ADP + H+ + phospho-heptosyl-heptosyl-kdo2-lipidA  (cytosol)
   Genes: SEN_RS18425

10. heptosyltransferase III (LPS core synthesis), EC 2.4.1.-
   ADP-L-glycero-D-manno-heptose + phospho-heptosyl-heptosyl-kdo2-lipidA → ADP + H+ + heptosyl-phospho-heptosyl-heptosyl-kdo2-lipidA  (cytosol)
   Genes: SEN_RS18435

11. LPS heptose kinase II (LPS core synthesis), EC 2.7.1.167
   ATP + heptosyl-phospho-heptosyl-heptosyl-kdo2-lipidA → ADP + H+ + phospho-heptosyl-phospho-heptosyl-heptosyl-kdo2-lipidA  (cytosol)
   Genes: SEN_RS18400

12. 3-deoxy-D-manno-octulosonic acid transferase III (LPS core biosynthesis), EC 2.4.99.12
   CMP-3-deoxy-D-manno-octulosonate + phospho-heptosyl-phospho-heptosyl-heptosyl-kdo2-lipidA → CMP + H+ + kdo-phospho-heptosyl-phospho-heptosyl-heptosyl-kdo2-lipidA  (cytosol)
   Genes: SEN_RS18395

13. rhamnosyltransferase I (LPS core biosynthesis), EC 2.4.1.-
   dTDP-L-rhamnose + kdo-phospho-heptosyl-phospho-heptosyl-heptosyl-kdo2-lipidA → dTDP + H+ + inner core oligosaccharide lipid A (E coli)  (cytosol)

14. glucosyltransferase I (LPS core synthesis), EC 2.4.1.-
   inner core oligosaccharide lipid A (E coli) + UDPglucose → glucosyl-inner core oligosaccharide lipid A + H+ + UDP  (cytosol)
   Genes: SEN_RS18430

15. galactosyltransferase I (LPS core synthesis), EC 2.4.1.-
   glucosyl-inner core oligosaccharide lipid A + UDPglucose → galactosyl-glucosyl-inner core oligosaccharide lipid A + H+ + UDP  (cytosol)
   Genes: SEN_RS18415

16. glucosyltransferase II (LPS core synthesis), EC 2.4.1.-
   galactosyl-glucosyl-inner core oligosaccharide lipid A + UDPglucose → glucosyl-galactosyl-glucosyl-inner core oligosaccharide lipid A + H+ + UDP  (cytosol)

17. glucosyltransferase III (LPS core synthesis), EC 2.4.1.-
   glucosyl-galactosyl-glucosyl-inner core oligosaccharide lipid A + UDPglucose → glucosyl-glucosyl-galactosyl-glucosyl-inner core oligosaccharide lipid A + H+ + UDP  (cytosol)

18. heptosyltransferase IV (LPS core synthesis), EC 2.4.1.56
   ADP-L-glycero-D-manno-heptose + glucosyl-glucosyl-galactosyl-glucosyl-inner core oligosaccharide lipid A → ADP + core oligosaccharide lipid A + H+  (cytosol)
   Genes: SEN_RS18390

19. 3-deoxy-D-manno-octulosonic acid transferase, EC 2.4.99.12
   CMP-3-deoxy-D-manno-octulosonate + 2,3,23-Tetrakis(beta-hydroxymyristoyl)-D-glucosaminyl-1,6-beta-D-glucosamine 1,4-bisphosphate → CMP + H+ + KDO-lipid IV(A)  (cytosol)

20. sedoheptulose 7-phosphate isomerase (reversible), EC 5.3.1.-
   Sedoheptulose 7-phosphate ⇌ D-Glycero-D-manno-heptose 7-phosphate  (cytosol)

21. D-glycero-D-manno-heptose 7-phosphate kinase, EC 2.7.1.167, 2.7.7.70
   ATP + D-Glycero-D-manno-heptose 7-phosphate → ADP + D-Glycero-D-manno-heptose 1,7-bisphosphate + H+  (cytosol)

22. D-glycero-D-manno-heptose 1,7-bisphosphate phosphatase, EC 3.1.3.82, 3.1.3.83
   D-Glycero-D-manno-heptose 1,7-bisphosphate + H2O → D-Glycero-D-manno-heptose 1-phosphate + phosphate  (cytosol)
   Genes: SEN_RS01280

23. D-glycero-D-manno-hepose 1-phosphate adenyltransferase, EC 2.7.1.167, 2.7.7.70
   ATP + D-Glycero-D-manno-heptose 1-phosphate + H+ → ADP-D-glycero-D-manno-heptose + Diphosphate  (cytosol)

24. ADP-D-glycero-D-manno-heptose epimerase, EC 5.1.3.20
   ADP-D-glycero-D-manno-heptose → ADP-L-glycero-D-manno-heptose  (cytosol)
   Genes: SEN_RS18370

25. dTDP-4-dehydrorhamnose reductase, reversible, EC 1.1.1.133
   dTDP-4-dehydro-6-deoxy-L-mannose(2-) + H+ + NADPH ⇌ dTDP-L-rhamnose + NADP+  (cytosol)
   Genes: SEN_RS10900

26. UDP-3-O-acetylglucosamine deacetylase, EC 3.5.1.108
   H2O + UDP-3-O-(3-hydroxytetradecanoyl)-N-acetylglucosamine → Acetate + UDP-3-O-(3-hydroxytetradecanoyl)-D-glucosamine  (cytosol)
   Genes: SEN_RS00690

27. UDP-3-O-(3-hydroxymyristoyl)glucosamine acyltransferase, EC 2.3.1.191
   (R)-3-Hydroxytetradecanoyl-[acyl-carrier protein] + UDP-3-O-(3-hydroxytetradecanoyl)-D-glucosamine → acyl carrier protein + H+ + UDP-2,3-bis(3-hydroxytetradecanoyl)glucosamine  (cytosol)
   Genes: SEN_RS01170

28. Lipid A disaccaride synthase, EC 2.4.1.182
   2,3-Bis(3-hydroxytetradecanoyl)-beta-D-glucosaminyl 1-phosphate + UDP-2,3-bis(3-hydroxytetradecanoyl)glucosamine → H+ + Lipid A Disaccharide + UDP  (cytosol)
   Genes: SEN_RS01185

29. Tetraacyldisaccharide 4kinase, EC 2.7.1.130
   ATP + Lipid A Disaccharide → ADP + H+ + 2,3,23-Tetrakis(beta-hydroxymyristoyl)-D-glucosaminyl-1,6-beta-D-glucosamine 1,4-bisphosphate  (cytosol)
   Genes: SEN_RS04605

30. UDP-sugar hydrolase, EC 3.6.1.45
   H2O + UDP-2,3-bis(3-hydroxytetradecanoyl)glucosamine → 2 H+ + 2,3-Bis(3-hydroxytetradecanoyl)-beta-D-glucosaminyl 1-phosphate + UMP  (cytosol)
   Genes: SEN_RS02630

Genes: SEN_RS18370, SEN_RS09840, SEN_RS05785, SEN_RS12410, SEN_RS18415, SEN_RS18430, SEN_RS01280, SEN_RS18425, SEN_RS18400, SEN_RS18380, SEN_RS18375, SEN_RS18435, SEN_RS18390, SEN_RS04620, SEN_RS16380, SEN_RS06550, SEN_RS01185, SEN_RS18395, SEN_RS10900, SEN_RS04605, SEN_RS01170, SEN_RS00690, SEN_RS02630

Subsystem: Lipopolysaccharide biosynthesis